A KEGG organism pathway
Organism: Streptomyces scabiei (Prokaryotes > Bacteria > Actinomycetota > Streptomyces) (part 9 of 10)
Projected from a reference pathway through KEGG orthologs, so not all of it need apply to this organism.

Further reactions:
  Androstenedione <=> Androsta-1,4-diene-3,17-dione. Androstenedione + Acceptor <=> Androsta-1,4-diene-3,17-dione + Reduced acceptor (R09884, EC 1.3.99.4). Catalysed by 3-oxosteroid 1-dehydrogenase: SCAB_63391, SCAB_77171.
  3-Hydroxy-9,10-secoandrosta-1,3,5(10)-triene-9,17-dione <=> 3,4-Dihydroxy-9,10-secoandrosta-1,3,5(10)-triene-9,17-dione. 3-Hydroxy-9,10-secoandrosta-1,3,5(10)-triene-9,17-dione + Reduced FMN + Oxygen <=> 3,4-Dihydroxy-9,10-secoandrosta-1,3,5(10)-triene-9,17-dione + FMN + H2O (R09819, EC 1.14.14.12). Catalysed by 3-hydroxy-9,10-secoandrosta-1,3,5(10)-triene-9,17-dione monooxygenase: SCAB_13841, SCAB_13961, SCAB_14671, SCAB_14821, SCAB_23671; 3-hydroxy-9,10-secoandrosta-1,3,5(10)-triene-9,17-dione monooxygenase reductase component: SCAB_14791, SCAB_23681, SCAB_51651.
  3-[(3aS,4S,7aS)-7a-Methyl-1,5-dioxo-octahydro-1H-inden-4-yl]propanoate <=> 3-[(3aS,4S,7aS)-7a-Methyl-1,5-dioxo-octahydro-1H-inden-4-yl]propanoyl-CoA. ATP + 3-[(3aS,4S,7aS)-7a-Methyl-1,5-dioxo-octahydro-1H-inden-4-yl]propanoate + CoA <=> AMP + Diphosphate + 3-[(3aS,4S,7aS)-7a-Methyl-1,5-dioxo-octahydro-1H-inden-4-yl]propanoyl-CoA (R10769, EC 6.2.1.41). Catalysed by HIP---CoA ligase: SCAB_51911.
  Thymine <=> Thymidine. Thymidine + Orthophosphate <=> Thymine + 2-Deoxy-D-ribose 1-phosphate (R01570, EC 2.4.2.4). Catalysed by thymidine phosphorylase: deoA (SCAB_34921).
  Thymidine <=> dTMP. ATP + Thymidine <=> ADP + dTMP (R01567, EC 2.7.1.21). Catalysed by thymidine kinase: SCAB_24181.
  dTTP <=> dTMP. dTTP + H2O <=> dTMP + Diphosphate (R11323, EC 3.6.1.-). Catalysed by nucleoside triphosphate pyrophosphatase: SCAB_34601.
  Thymidine <=> dTMP. dTMP + H2O <=> Thymidine + Orthophosphate (R01569, EC 3.1.3.5). Catalysed by 5'-nucleotidase: SCAB_49491, SCAB_88081; 5'-nucleotidase: SCAB_57241; 5'-nucleotidase / UDP-sugar diphosphatase: SCAB_48701.
  7,8-Diaminononanoate <=> 8-Amino-7-(carboxyamino)nonanoate. 7,8-Diaminononanoate + CO2 <=> 8-Amino-7-(carboxyamino)nonanoate (R12933, EC 6.3.3.3). Catalysed by dethiobiotin synthetase: bioD.
  3-Hydroxypimeloyl-CoA <=> 3-Oxopimeloyl-CoA. 3-Hydroxypimeloyl-CoA + NAD+ <=> 3-Oxopimeloyl-CoA + NADH + H+ (R05305, EC 1.1.1.35). Catalysed by 3-hydroxyacyl-CoA dehydrogenase / enoyl-CoA hydratase / 3-hydroxybutyryl-CoA epimerase: fadB1.
  3-Oxopimeloyl-CoA <=> Glutaryl-CoA. 3-Oxopimeloyl-CoA + CoA <=> Glutaryl-CoA + Acetyl-CoA (R05586, EC 2.3.1.16). Catalysed by acetyl-CoA acyltransferase: SCAB_20951, SCAB_89451.
  Biotin <=> Biotinyl-5'-AMP. ATP + Biotin <=> Diphosphate + Biotinyl-5'-AMP (R01074, EC 6.3.4.15). Catalysed by BirA family transcriptional regulator, biotin operon repressor / biotin---[acetyl-CoA-carboxylase] ligase: SCAB_34561.
  Biotinyl-5'-AMP <=> Holo-[carboxylase]. Biotinyl-5'-AMP + Apo-[carboxylase] <=> AMP + Holo-[carboxylase] (R05145, EC 6.3.4.15). Catalysed by BirA family transcriptional regulator, biotin operon repressor / biotin---[acetyl-CoA-carboxylase] ligase: SCAB_34561.
  (S)-Allantoin <=> (R)(-)-Allantoin (R03925, EC 5.1.99.3). Catalysed by allantoin racemase: SCAB_69191.
  Urea <=> Urea-1-carboxylate. ATP + Urea + HCO3- <=> ADP + Orthophosphate + Urea-1-carboxylate (R00774, EC 6.3.4.6). Catalysed by urea/guanidine carboxylase: SCAB_73641.
  Urea-1-carboxylate <=> CO2. Urea-1-carboxylate + H2O <=> 2 CO2 + 2 Ammonia (R00005, EC 3.5.1.54). Catalysed by allophanate hydrolase: SCAB_73631.
  Urea <=> HCO3-. Urea + 2 H2O <=> HCO3- + 2 Ammonia (R13420, EC 3.5.1.5). Catalysed by urease subunit alpha: ureC (SCAB_26901), ureC (SCAB_78391); urease subunit beta: ureB (SCAB_78381); urease subunit gamma: ureA (SCAB_78371); urease subunit gamma/beta: ureAB (SCAB_26911).
  HCO3- <=> CO2. HCO3- + H+ <=> CO2 + H2O (R10092, EC 4.2.1.1). Catalysed by carbonic anhydrase: SCAB_20611, SCAB_23091, SCAB_41231, cynT (SCAB_62241), SCAB_67911.
  ADP-glucose <=> alpha-Maltose 1-phosphate. ADP-glucose + D-Glucose 1-phosphate <=> ADP + alpha-Maltose 1-phosphate (R11530, EC 2.4.1.342). Catalysed by alpha-maltose-1-phosphate synthase: glgA (SCAB_11771).
  alpha-Maltose 1-phosphate <=> Amylose. alpha-Maltose 1-phosphate + Amylose(n) <=> Orthophosphate + Amylose(n+2) (R09994, EC 2.4.99.16). Catalysed by starch synthase (maltosyl-transferring): pep1A (SCAB_27981), pep1B (SCAB_83391).
  Starch <=> Dextrin. Starch <=> Dextrin + Maltose (R02112, EC 3.2.1.1). Catalysed by alpha-amylase: amlB (SCAB_66681); maltose alpha-D-glucosyltransferase / alpha-amylase: treSA (SCAB_27991), treSB (SCAB_83381), SCAB_83641.
  Maltodextrin <=> Maltose. Maltodextrin + H2O <=> Maltose (R11262, EC 3.2.1.1). Catalysed by alpha-amylase: amlB; maltose alpha-D-glucosyltransferase / alpha-amylase: treSA, treSB, SCAB_83641.
  Maltose <=> D-Glucose. Maltose + H2O <=> 2 D-Glucose (R00028, EC 3.2.1.20). Catalysed by alpha-glucosidase: SCAB_66611, SCAB_76171.
  Maltose <=> alpha,alpha-Trehalose (R01557, EC 5.4.99.16). Catalysed by maltose alpha-D-glucosyltransferase / alpha-amylase: treSA, treSB, SCAB_83641.
  Maltose <=> D-Glucose. Amylose + n D-Glucose <=> n Maltose (R05196, EC 2.4.1.25). Catalysed by 4-alpha-glucanotransferase: SCAB_59571.
  Maltose <=> alpha-Maltose 1-phosphate. ATP + Maltose <=> ADP + alpha-Maltose 1-phosphate (R09945, EC 2.7.1.175). Catalysed by maltokinase: pep2A (SCAB_28001), pep2B (SCAB_83371).
  S-Adenosyl-L-homocysteine <=> S-Inosyl-L-homocysteine. S-Adenosyl-L-homocysteine + H2O <=> S-Inosyl-L-homocysteine + Ammonia (R00193, EC 3.5.4.28). Catalysed by 5-methylthioadenosine/S-adenosylhomocysteine deaminase: SCAB_12451.
  4a-Hydroxytetrahydrobiopterin <=> Dihydrobiopterin. 4a-Hydroxytetrahydrobiopterin <=> Dihydrobiopterin + H2O (R04734, EC 4.2.1.96). Catalysed by 4a-hydroxytetrahydrobiopterin dehydratase: SCAB_17061.
  Naringenin 7-O-beta-D-glucoside <=> Naringin. Naringin + H2O <=> Naringenin 7-O-beta-D-glucoside + beta-L-Rhamnose (R13064, EC 3.2.1.40). Catalysed by alpha-L-rhamnosidase: SCAB_22771, SCAB_81841, SCAB_84791, SCAB_86561, SCAB_86701, SCAB_86711.
  Naringenin <=> Naringenin 7-O-beta-D-glucoside. Naringenin 7-O-beta-D-glucoside + H2O <=> Naringenin + beta-D-Glucose (R13081, EC 3.2.1.21). Catalysed by beta-glucosidase: SCAB_22731, SCAB_25641, SCAB_64101, SCAB_77241; beta-glucosidase: SCAB_2391, SCAB_57721, SCAB_61811, SCAB_76911, SCAB_77311.
  Tyramine <=> 4-Hydroxyphenylacetaldehyde. Tyramine + H2O + Oxygen <=> 4-Hydroxyphenylacetaldehyde + Ammonia + Hydrogen peroxide (R02382, EC 1.4.3.4). Catalysed by monoamine oxidase: SCAB_0901, aofH.
  L-2,4-Diaminobutanoate <=> 1,3-Diaminopropane. L-2,4-Diaminobutanoate <=> 1,3-Diaminopropane + CO2 (R07650, EC 4.1.1.86). Catalysed by L-2,4-diaminobutyrate decarboxylase: desA, SCAB_68801.
  Ectoine <=> 5-Hydroxyectoine. Ectoine + 2-Oxoglutarate + Oxygen <=> 5-Hydroxyectoine + Succinate + CO2 (R08050, EC 1.14.11.55). Catalysed by ectoine hydroxylase: ectD (SCAB_70711).
  (S)-4-Hydroxymandelonitrile <=> Dhurrin. Dhurrin + H2O <=> (S)-4-Hydroxymandelonitrile + beta-D-Glucose (R10035, EC 3.2.1.21). Catalysed by beta-glucosidase: SCAB_22731, SCAB_25641, SCAB_64101, SCAB_77241; beta-glucosidase: SCAB_2391, SCAB_57721, SCAB_61811, SCAB_76911, SCAB_77311.
  Reduced FMN <=> FMN. Reduced FMN + NADP+ <=> FMN + NADPH + H+ (R05706, EC 1.5.1.38). Catalysed by FMN reductase: SCAB_38821, SCAB_85181.
  Reduced FMN <=> Prenylated FMNH2. Dimethylallyl phosphate + Reduced FMN <=> Prenylated FMNH2 + Orthophosphate (R11225, EC 2.5.1.129). Catalysed by flavin prenyltransferase: SCAB_38361.
  S-(Hydroxymethyl)glutathione <=> S-Formylglutathione. S-(Hydroxymethyl)glutathione + NAD+ <=> S-Formylglutathione + NADH + H+ (R06983, EC 1.1.1.284). Catalysed by S-(hydroxymethyl)glutathione dehydrogenase / alcohol dehydrogenase: SCAB_13971, SCAB_65591, SCAB_72641.
  D-Galacturonate <=> D-Galactaro-1,5-lactone. D-Galacturonate + NAD+ <=> D-Galactaro-1,5-lactone + NADH + H+ (R10841, EC 1.1.1.203). Catalysed by uronate dehydrogenase: SCAB_70371.
  Dopamine <=> 3,4-Dihydroxyphenylacetaldehyde. Dopamine + H2O + Oxygen <=> 3,4-Dihydroxyphenylacetaldehyde + Ammonia + Hydrogen peroxide (R04300, EC 1.4.3.4). Catalysed by monoamine oxidase: SCAB_0901, aofH.
  3-Methoxytyramine <=> 3-Methoxy-4-hydroxyphenylacetaldehyde. 3-Methoxytyramine + H2O + Oxygen <=> 3-Methoxy-4-hydroxyphenylacetaldehyde + Hydrogen peroxide + Ammonia (R04890, EC 1.4.3.4). Catalysed by monoamine oxidase: SCAB_0901, aofH.
  5-Oxoproline <=> L-Glutamate. ATP + 5-Oxoproline + 2 H2O <=> ADP + Orthophosphate + L-Glutamate (R00251, EC 3.5.2.9). Catalysed by 5-oxoprolinase (ATP-hydrolysing) subunit A: SCAB_75981.
  Propanoate <=> Propanoyl-CoA. ATP + Propanoate + CoA <=> ADP + Orthophosphate + Propanoyl-CoA (R00920, EC 6.2.1.13). Catalysed by acetate---CoA ligase (ADP-forming): SCAB_51681.
  Propanoate <=> Propanoyl-CoA. ATP + Propanoate + CoA <=> AMP + Diphosphate + Propanoyl-CoA (R00925, EC 6.2.1.1). Catalysed by acetyl-CoA synthetase: SCAB_18631, SCAB_41241.
  Propanoate <=> Propanoyl phosphate. ATP + Propanoate <=> ADP + Propanoyl phosphate (R01353, EC 2.7.2.1). Catalysed by acetate kinase: ackA.
  D-Tagatose 6-phosphate <=> D-Tagatose 1,6-bisphosphate. D-Tagatose 6-phosphate + ATP <=> D-Tagatose 1,6-bisphosphate + ADP (R03236, EC 2.7.1.11). Catalysed by ATP-dependent phosphofructokinase / diphosphate-dependent phosphofructokinase: pfkA2, pfkA1, pfkA3.
  myo-Inositol 4-phosphate <=> myo-Inositol. myo-Inositol 4-phosphate + H2O <=> myo-Inositol + Orthophosphate (R01186, EC 3.1.3.25). Catalysed by myo-inositol-1(or 4)-monophosphatase: SCAB_1131, SCAB_24101.
  Glycerone <=> Glycerone phosphate. Phosphoenolpyruvate + Glycerone <=> Pyruvate + Glycerone phosphate (R01012, EC 2.7.1.121). Catalysed by phosphoenolpyruvate---glycerone phosphotransferase subunit DhaK: dhaK (SCAB_83811); phosphoenolpyruvate---glycerone phosphotransferase subunit DhaL: dhaL (SCAB_83801); phosphoenolpyruvate---glycerone phosphotransferase subunit DhaM: dhaM (SCAB_83791).
  Agmatine <=> N-Carbamoylputrescine. Agmatine + H2O <=> N-Carbamoylputrescine + Ammonia (R01416, EC 3.5.3.12). Catalysed by agmatine deiminase: SCAB_26891.
  4-Aminobutyraldehyde <=> 4-Aminobutanoate. 4-Aminobutyraldehyde + NADP+ + H2O <=> 4-Aminobutanoate + NADPH + H+ (R01986, EC 1.2.1.3). Catalysed by aldehyde dehydrogenase (NAD+): SCAB_34751, SCAB_39931, SCAB_65401, SCAB_72631, SCAB_81101.
  4-Aminobutyraldehyde <=> 4-Aminobutanoate. 4-Aminobutyraldehyde + NAD+ + H2O <=> 4-Aminobutanoate + NADH + H+ (R02549, EC 1.2.1.3). Catalysed by aldehyde dehydrogenase (NAD+): SCAB_34751, SCAB_39931, SCAB_65401, SCAB_72631, SCAB_81101.
  Putrescine <=> N-Acetylputrescine. Acetyl-CoA + Putrescine <=> CoA + N-Acetylputrescine (R01154, EC 2.3.1.57). Catalysed by diamine N-acetyltransferase: SCAB_38251, SCAB_66191.
  5-Hydroxy-L-tryptophan <=> 5-Hydroxy-N-formylkynurenine. 5-Hydroxy-L-tryptophan + Oxygen <=> 5-Hydroxy-N-formylkynurenine (R02702, EC 1.13.11.52). Catalysed by indoleamine 2,3-dioxygenase: SCAB_15261.
  5-Hydroxy-N-formylkynurenine <=> 5-Hydroxykynurenine. 5-Hydroxy-N-formylkynurenine + H2O <=> 5-Hydroxykynurenine + Formate (R04911, EC 3.5.1.9). Catalysed by arylformamidase: SCAB_15251.
  L-Noradrenaline <=> 3,4-Dihydroxymandelaldehyde. L-Noradrenaline + H2O + Oxygen <=> 3,4-Dihydroxymandelaldehyde + Ammonia + Hydrogen peroxide (R02532, EC 1.4.3.4). Catalysed by monoamine oxidase: SCAB_0901, aofH.
  3,4-Dihydroxymandelaldehyde <=> L-Adrenaline. L-Adrenaline + H2O + Oxygen <=> 3,4-Dihydroxymandelaldehyde + Methylamine + Hydrogen peroxide (R02919, EC 1.4.3.4). Catalysed by monoamine oxidase: SCAB_0901, aofH.
  L-Metanephrine <=> 3-Methoxy-4-hydroxyphenylglycolaldehyde. L-Metanephrine + H2O + Oxygen <=> 3-Methoxy-4-hydroxyphenylglycolaldehyde + Hydrogen peroxide + Methylamine (R04894, EC 1.4.3.4). Catalysed by monoamine oxidase: SCAB_0901, aofH.
  3,4-Dihydroxymandelaldehyde <=> 3,4-Dihydroxyphenylethyleneglycol. 3,4-Dihydroxyphenylethyleneglycol + NAD+ <=> 3,4-Dihydroxymandelaldehyde + NADH + H+ (R04880, EC 1.1.1.1). Catalysed by S-(hydroxymethyl)glutathione dehydrogenase / alcohol dehydrogenase: SCAB_13971, SCAB_65591, SCAB_72641; alcohol dehydrogenase, propanol-preferring: SCAB_10681.
  L-Normetanephrine <=> 3-Methoxy-4-hydroxyphenylglycolaldehyde. L-Normetanephrine + H2O + Oxygen <=> 3-Methoxy-4-hydroxyphenylglycolaldehyde + Ammonia + Hydrogen peroxide (R04893, EC 1.4.3.4). Catalysed by monoamine oxidase: SCAB_0901, aofH.
  Creatinine <=> N-Methylhydantoin. Creatinine + H2O <=> N-Methylhydantoin + Ammonia (R02922, EC 3.5.4.21). Catalysed by cytosine/creatinine deaminase: SCAB_37331; cytosine/creatinine deaminase: SCAB_38521.
  L-Glutamate 5-semialdehyde <=> L-Glutamate. L-Glutamate 5-semialdehyde + NAD+ + H2O <=> L-Glutamate + NADH + H+ (R00245, EC 1.2.1.88). Catalysed by 1-pyrroline-5-carboxylate dehydrogenase: SCAB_26991.
  Arabinan <=> L-Arabinose. Arabinan + H2O <=> Arabinan + L-Arabinose (R01762, EC 3.2.1.55). Catalysed by alpha-L-arabinofuranosidase: abfA (SCAB_63781); non-reducing end alpha-L-arabinofuranosidase: SCAB_10161, SCAB_79411.
  Lactose <=> alpha-D-Glucose + D-Galactose. Lactose + H2O <=> alpha-D-Glucose + D-Galactose (R01678, EC 3.2.1.23). Catalysed by beta-galactosidase: SCAB_15561, lacZ (SCAB_19471), SCAB_22721, SCAB_44201, SCAB_77501, SCAB_77511.
  Raffinose <=> Sucrose. Raffinose + H2O <=> D-Galactose + Sucrose (R01103, EC 3.2.1.22). Catalysed by alpha-galactosidase: SCAB_12251, aga (SCAB_12861), SCAB_3891, SCAB_57691.
  Melibiose <=> D-Glucose. Melibiose + H2O <=> D-Galactose + D-Glucose (R01101, EC 3.2.1.22). Catalysed by alpha-galactosidase: SCAB_12251, aga, SCAB_3891, SCAB_57691.
  D-Gal alpha 1->6D-Gal alpha 1->6D-Glucose <=> D-Galactose. D-Gal alpha 1->6D-Gal alpha 1->6D-Glucose + H2O <=> D-Galactose + Melibiose (R05549, EC 3.2.1.22). Catalysed by alpha-galactosidase: SCAB_12251, aga, SCAB_3891, SCAB_57691.
  Raffinose <=> Stachyose. Stachyose + H2O <=> Raffinose + D-Galactose (R03634, EC 3.2.1.22). Catalysed by alpha-galactosidase: SCAB_12251, aga, SCAB_3891, SCAB_57691.
  sn-Glycerol 3-phosphate <=> Glycerol. sn-Glycerol 3-phosphate + H2O <=> Glycerol + Orthophosphate (R00841, EC 3.1.3.21). Catalysed by glycerol-1-phosphatase: SCAB_71651.
  sn-Glycerol 3-phosphate <=> Glycerone phosphate. sn-Glycerol 3-phosphate + NAD+ <=> Glycerone phosphate + NADH + H+ (R00842, EC 1.1.1.94). Catalysed by glycerol-3-phosphate dehydrogenase (NAD(P)+): gpdA (SCAB_26541), SCAB_79801.
  sn-Glycerol 3-phosphate <=> Glycerone phosphate. sn-Glycerol 3-phosphate + NADP+ <=> Glycerone phosphate + NADPH + H+ (R00844, EC 1.1.1.94). Catalysed by glycerol-3-phosphate dehydrogenase (NAD(P)+): gpdA, SCAB_79801.
  sn-Glycerol 3-phosphate <=> Glycerol. ATP + Glycerol <=> ADP + sn-Glycerol 3-phosphate (R00847, EC 2.7.1.30). Catalysed by glycerol kinase: glpK1 (SCAB_73291).
  sn-Glycerol 3-phosphate <=> Glycerone phosphate. sn-Glycerol 3-phosphate + FAD <=> Glycerone phosphate + FADH2 (R00848, EC 1.1.5.3). Catalysed by glycerol-3-phosphate dehydrogenase: SCAB_36181, SCAB_73281, SCAB_89321.
  N-Acetyl-D-glucosamine 6-phosphate <=> D-Glucosamine 6-phosphate. N-Acetyl-D-glucosamine 6-phosphate + H2O <=> D-Glucosamine 6-phosphate + Acetate (R02059, EC 3.5.1.25). Catalysed by N-acetylglucosamine-6-phosphate deacetylase: SCAB_50331.
  N-Acetyl-D-glucosamine 6-phosphate <=> N-Acetylmuramic acid 6-phosphate. (R)-Lactate + N-Acetyl-D-glucosamine 6-phosphate <=> N-Acetylmuramic acid 6-phosphate + H2O (R08555, EC 4.2.1.126). Catalysed by N-acetylmuramic acid 6-phosphate etherase: SCAB_50591.
  cis-4-Hydroxy-D-proline <=> 1-Pyrroline-4-hydroxy-2-carboxylate. cis-4-Hydroxy-D-proline + Oxygen <=> 1-Pyrroline-4-hydroxy-2-carboxylate + Hydrogen peroxide (R04221, EC 1.4.3.3). Catalysed by D-amino-acid oxidase: SCAB_13211.
  3-(Methylthio)propanoate <=> 1,2-Dihydroxy-5-(methylthio)pent-1-en-3-one. 1,2-Dihydroxy-5-(methylthio)pent-1-en-3-one + Oxygen <=> 3-(Methylthio)propanoate + Formate + CO (R07363, EC 1.13.11.53). Catalysed by 1,2-dihydroxy-3-keto-5-methylthiopentene dioxygenase: SCAB_73221.
  1-Aminocyclopropane-1-carboxylate <=> 2-Oxobutanoate. 1-Aminocyclopropane-1-carboxylate + H2O <=> 2-Oxobutanoate + Ammonia (R00997, EC 3.5.99.7). Catalysed by 1-aminocyclopropane-1-carboxylate deaminase: SCAB_30061, SCAB_70301.
  Phytic acid <=> D-myo-Inositol 1,2,4,5,6-pentakisphosphate. Phytic acid + H2O <=> D-myo-Inositol 1,2,4,5,6-pentakisphosphate + Orthophosphate (R03371, EC 3.1.3.8). Catalysed by 3-phytase: SCAB_84251.
  Lactosylceramide <=> Globotriaosylceramide. H2O + Globotriaosylceramide <=> D-Galactose + Lactosylceramide (R05961, EC 3.2.1.22). Catalysed by alpha-galactosidase: SCAB_12251, aga, SCAB_3891, SCAB_57691.
  Globotriaosylceramide <=> Globoside. H2O + Globoside <=> N-Acetyl-D-galactosamine + Globotriaosylceramide (R05963, EC 3.2.1.52). Catalysed by hexosaminidase: SCAB_35251, SCAB_56011, hexA.
  GM3 <=> GM2. GM2 + H2O <=> GM3 + N-Acetyl-D-galactosamine (R06004, EC 3.2.1.52). Catalysed by hexosaminidase: SCAB_35251, SCAB_56011, hexA.
  Pectate <=> 4-(4-Deoxy-alpha-D-gluc-4-enuronosyl)-D-galacturonate. Pectate <=> 4-(4-Deoxy-alpha-D-gluc-4-enuronosyl)-D-galacturonate + Pectate (R02361, EC 4.2.2.2). Catalysed by pectate lyase: SCAB_70521, SCAB_44901, SCAB_70551, SCAB_82421; pectate lyase: SCAB_82411.
  CDP-diacylglycerol <=> Phosphatidylglycerophosphate. CDP-diacylglycerol + sn-Glycerol 3-phosphate <=> CMP + Phosphatidylglycerophosphate (R01801, EC 2.7.8.5). Catalysed by CDP-diacylglycerol---glycerol-3-phosphate 3-phosphatidyltransferase: SCAB_25091, SCAB_74801.
  CDP-diacylglycerol + Phosphatidylglycerol <=> Cardiolipin. Phosphatidylglycerol + CDP-diacylglycerol <=> Cardiolipin + CMP (R02030, EC 2.7.8.41). Catalysed by cardiolipin synthase (CMP-forming): SCAB_76221.
  Cardiolipin <=> Phosphatidylglycerol. 2 Phosphatidylglycerol <=> Cardiolipin + Glycerol (R07390, EC 2.7.8.-). Catalysed by cardiolipin synthase A/B: SCAB_6221.
  D-Glucose 6-phosphate <=> D-Glucose. ATP + D-Glucose <=> ADP + D-Glucose 6-phosphate (R00299, EC 2.7.1.2). Catalysed by glucokinase: SCAB_18211, SCAB_50341, glkA, SCAB_82741.
  D-Glucose 6-phosphate <=> D-Fructose 6-phosphate (R00771, EC 5.3.1.9). Catalysed by glucose-6-phosphate isomerase: pgi2.
  D-Glucose 6-phosphate <=> 1D-myo-Inositol 3-phosphate (R07324, EC 5.5.1.4). Catalysed by myo-inositol-1-phosphate synthase: SCAB_16701, ino1 (SCAB_46011).
  D-Ornithine <=> 5-Amino-2-oxopentanoic acid. D-Ornithine + H2O + Oxygen <=> 5-Amino-2-oxopentanoic acid + Ammonia + Hydrogen peroxide (R02457, EC 1.4.3.3). Catalysed by D-amino-acid oxidase: SCAB_13211.
  D-Ornithine <=> D-Arginine. D-Arginine + H2O <=> D-Ornithine + Urea (R02458, EC 3.5.3.10). Catalysed by guanidinobutyrase / D-arginase: gbh (SCAB_58101).
  Lactosylceramide <=> Glucosylceramide. Lactosylceramide + H2O <=> Glucosylceramide + D-Galactose (R03355, EC 3.2.1.23). Catalysed by beta-galactosidase: SCAB_15561, lacZ, SCAB_22721, SCAB_44201, SCAB_77501, SCAB_77511.
  Lactosylceramide sulfate <=> Gangliotriaosylceramide-II3 sulfate. Gangliotriaosylceramide-II3 sulfate + H2O <=> Lactosylceramide sulfate + N-Acetyl-D-galactosamine (R12963, EC 3.2.1.52). Catalysed by hexosaminidase: SCAB_35251, SCAB_56011, hexA.
  Glutathione <=> Cys-Gly. Glutathione + H2O <=> Cys-Gly + L-Glutamate (R00494, EC 3.4.19.13). Catalysed by gamma-glutamyltranspeptidase / glutathione hydrolase: SCAB_15691, SCAB_17941, SCAB_18081.
  Cys-Gly <=> Glycine + L-Cysteine. Cys-Gly + H2O <=> L-Cysteine + Glycine (R00899, EC 3.4.11.1, 3.4.11.2). Catalysed by leucyl aminopeptidase: SCAB_56591, pepA (SCAB_67071); aminopeptidase N: pepN (SCAB_59611), SCAB_59701, SCAB_68791.
  Glutathione <=> (5-L-Glutamyl)-L-amino acid. Glutathione + L-Amino acid <=> Cys-Gly + (5-L-Glutamyl)-L-amino acid (R01262, EC 2.3.2.2). Catalysed by gamma-glutamyltranspeptidase / glutathione hydrolase: SCAB_15691, SCAB_17941, SCAB_18081.
  R-S-Glutathione <=> R-S-Cysteinylglycine. R-S-Glutathione + H2O <=> R-S-Cysteinylglycine + L-Glutamate (R03916, EC 2.3.2.2). Catalysed by gamma-glutamyltranspeptidase / glutathione hydrolase: SCAB_15691, SCAB_17941, SCAB_18081.
  R-S-Cysteinylglycine <=> S-Substituted L-cysteine. R-S-Cysteinylglycine + H2O <=> S-Substituted L-cysteine + Glycine (R04951, EC 3.4.11.1, 3.4.11.2). Catalysed by leucyl aminopeptidase: SCAB_56591, pepA; aminopeptidase N: pepN, SCAB_59701, SCAB_68791.
  Glutathione disulfide <=> Glutathione. Hydrogen peroxide + 2 Glutathione <=> Glutathione disulfide + 2 H2O (R00274, EC 1.11.1.9). Catalysed by glutathione peroxidase: SCAB_52361.
  L-Fuculose 1-phosphate <=> Glycerone phosphate. L-Fuculose 1-phosphate <=> Glycerone phosphate + (S)-Lactaldehyde (R02262, EC 4.1.2.17). Catalysed by L-fuculose-phosphate aldolase: SCAB_70921.
  L-Fucose <=> L-Fucono-1,5-lactone. L-Fucose + NAD+ <=> L-Fucono-1,5-lactone + NADH + H+ (R08926, EC 1.1.1.122). Catalysed by D-threo-aldose 1-dehydrogenase: SCAB_0501, SCAB_6581, SCAB_84341, SCAB_89101.
  L-Fucono-1,5-lactone <=> L-Fuconate. L-Fucono-1,5-lactone + H2O <=> L-Fuconate (R10689, EC 3.1.1.120). Catalysed by L-fucono-1,5-lactonase: SCAB_6521, SCAB_84361, SCAB_89131.
  (R)-2,3-Dihydroxypropane-1-sulfonate <=> (2R)-3-Sulfolactate. (R)-2,3-Dihydroxypropane-1-sulfonate + 2 NAD+ + H2O <=> (2R)-3-Sulfolactate + 2 NADH + 2 H+ (R09545, EC 1.1.1.308). Catalysed by sulfopropanediol 3-dehydrogenase: hisD (SCAB_89041).
  Nitroalkane <=> Nitrite. Ethylnitronate + Oxygen + Reduced FMN <=> Acetaldehyde + Nitrite + FMN + H2O (R00025, EC 1.13.12.16). Catalysed by nitronate monooxygenase: SCAB_1611, SCAB_61571.
  Peptide <=> L-Proline. Peptide + H2O <=> L-Proline + Peptide (R00135, EC 3.4.11.5). Catalysed by proline iminopeptidase: SCAB_69161.
  4-Hydroxy-2-oxoglutarate <=> Glyoxylate. 4-Hydroxy-2-oxoglutarate <=> Pyruvate + Glyoxylate (R00470, EC 4.1.3.42). Catalysed by 2-dehydro-3-deoxyphosphogluconate aldolase / (4S)-4-hydroxy-2-oxoglutarate aldolase: kgdA, kdgA, SCAB_87531.
  L-Asparagine <=> L-Aspartate. ATP + L-Aspartate + L-Glutamine + H2O <=> AMP + Diphosphate + L-Asparagine + L-Glutamate (R00578, EC 6.3.5.4). Catalysed by asparagine synthase (glutamine-hydrolysing): SCAB_23391, SCAB_6701.
  ITP <=> IMP. ITP + H2O <=> IMP + Diphosphate (R00720, EC 3.6.1.66). Catalysed by XTP/dITP diphosphohydrolase: SCAB_56751.
  ITP <=> IDP. ATP + IDP <=> ADP + ITP (R00722, EC 2.7.4.6). Catalysed by nucleoside-diphosphate kinase: ndk.
  Ethanol <=> Acetaldehyde. Ethanol + NADP+ <=> Acetaldehyde + NADPH + H+ (R00746, EC 1.1.1.2). Catalysed by alcohol dehydrogenase (NADP+): SCAB_34421.
  Ethanol <=> Acetaldehyde. Ethanol + NAD+ <=> Acetaldehyde + NADH + H+ (R00754, EC 1.1.1.1). Catalysed by S-(hydroxymethyl)glutathione dehydrogenase / alcohol dehydrogenase: SCAB_13971, SCAB_65591, SCAB_72641; alcohol dehydrogenase, propanol-preferring: SCAB_10681.
  Dolichyl phosphate D-mannose <=> GDP-mannose + Dolichyl phosphate. GDP-mannose + Dolichyl phosphate <=> GDP + Dolichyl phosphate D-mannose (R01009, EC 2.4.1.83). Catalysed by dolichol-phosphate mannosyltransferase: SCAB_34221, SCAB_75821.
  D-Ribose <=> D-Ribose 5-phosphate. ATP + D-Ribose <=> ADP + D-Ribose 5-phosphate (R01051, EC 2.7.1.15). Catalysed by ribokinase: SCAB_13251, SCAB_58701.
  Butanal <=> Butanoyl-CoA. Butanal + CoA + NAD+ <=> Butanoyl-CoA + NADH + H+ (R01172, EC 1.2.1.10). Catalysed by acetaldehyde dehydrogenase: SCAB_15201, bphG.
  O-Acetyl-L-homoserine <=> L-Homocysteine. O-Acetyl-L-homoserine + Hydrogen sulfide <=> L-Homocysteine + Acetate (R01287, EC 2.5.1.49). Catalysed by O-acetylhomoserine (thiol)-lyase: SCAB_86771.
  5-Methylcytosine <=> Thymine. 5-Methylcytosine + H2O <=> Thymine + Ammonia (R01411, EC 3.5.4.1). Catalysed by cytosine/creatinine deaminase: SCAB_37331; cytosine/creatinine deaminase: SCAB_38521.
  1,4-beta-D-Xylan <=> D-Xylose. D-Xylose + 1,4-beta-D-Xylan <=> 1,4-beta-D-Xylan + H2O (R01433, EC 3.2.1.37). Catalysed by xylan 1,4-beta-xylosidase: SCAB_18741, SCAB_77411, SCAB_86491.
  D-Xylose <=> D-Xylulose (R01432, EC 5.3.1.5). Catalysed by xylose isomerase: xylA.
  D-Xylose <=> Xylitol. Xylitol + Oxygen <=> D-Xylose + Hydrogen peroxide (R07152, EC 1.1.3.41). Catalysed by alditol oxidase: SCAB_19421.
  Cob(I)alamin <=> Cobamide coenzyme. ATP + Cob(I)alamin <=> Triphosphate + Cobamide coenzyme (R01492, EC 2.5.1.17). Catalysed by cob(I)alamin adenosyltransferase: SCAB_28681; cob(I)alamin adenosyltransferase: cobO.
  Deoxycytidine <=> dCMP. dCMP + H2O <=> Deoxycytidine + Orthophosphate (R01664, EC 3.1.3.5). Catalysed by 5'-nucleotidase: SCAB_49491, SCAB_88081; 5'-nucleotidase: SCAB_57241; 5'-nucleotidase / UDP-sugar diphosphatase: SCAB_48701.
  Pyridoxal <=> Pyridoxamine. Pyridoxamine + H2O + Oxygen <=> Pyridoxal + Ammonia + Hydrogen peroxide (R01710, EC 1.4.3.5). Catalysed by pyridoxamine 5'-phosphate oxidase: SCAB_51331, SCAB_51781.
  Pyridoxal <=> Pyridoxine. Pyridoxine + Oxygen <=> Pyridoxal + Hydrogen peroxide (R01711, EC 1.4.3.5). Catalysed by pyridoxamine 5'-phosphate oxidase: SCAB_51331, SCAB_51781.
  (R)-S-Lactoylglutathione <=> (R)-Lactate. (R)-S-Lactoylglutathione + H2O <=> Glutathione + (R)-Lactate (R01736, EC 3.1.2.6). Catalysed by hydroxyacylglutathione hydrolase: SCAB_10441, SCAB_74991, SCAB_76841.
  O-Acetyl-L-homoserine <=> L-Homoserine. Acetyl-CoA + L-Homoserine <=> CoA + O-Acetyl-L-homoserine (R01776, EC 2.3.1.31). Catalysed by homoserine O-acetyltransferase/O-succinyltransferase: metA.
  Quinate <=> 3-Dehydroquinate. Quinate + NAD+ <=> 3-Dehydroquinate + NADH + H+ (R01872, EC 1.1.1.24). Catalysed by quinate/shikimate dehydrogenase (NAD+): aroE.
  O-Acetyl-L-homoserine <=> L-Homocysteine. O-Acetyl-L-homoserine + Thiosulfate + Thioredoxin + H+ <=> L-Homocysteine + Sulfite + Thioredoxin disulfide + Acetate (R02026). Catalysed by cystathionine gamma-synthase: metB; O-acetylhomoserine (thiol)-lyase: SCAB_86771.
  Imidazole-4-acetaldehyde <=> Imidazole-4-acetate. Imidazole-4-acetaldehyde + NAD+ + H2O <=> Imidazole-4-acetate + NADH + H+ (R04065, EC 1.2.1.3). Catalysed by aldehyde dehydrogenase (NAD+): SCAB_34751, SCAB_39931, SCAB_65401, SCAB_72631, SCAB_81101.
  N-Methylhistamine <=> Methylimidazole acetaldehyde. N-Methylhistamine + H2O + Oxygen <=> Methylimidazole acetaldehyde + Ammonia + Hydrogen peroxide (R04674, EC 1.4.3.4). Catalysed by monoamine oxidase: SCAB_0901, aofH.
  Mannitol <=> D-Mannitol 1-phosphate. D-Mannitol 1-phosphate + H2O <=> Mannitol + Orthophosphate (R02167, EC 3.1.3.22). Catalysed by mannitol-1-/sugar-/sorbitol-6-phosphatase: SCAB_65161.
  Nicotinamide-beta-riboside <=> Nicotinamide. Nicotinamide-beta-riboside + Orthophosphate <=> Nicotinamide + alpha-D-Ribose 1-phosphate (R02294, EC 2.4.2.1). Catalysed by purine-nucleoside phosphorylase: SCAB_34681.
  Nicotinamide-beta-riboside <=> Nicotinamide D-ribonucleotide. Nicotinamide D-ribonucleotide + H2O <=> Nicotinamide-beta-riboside + Orthophosphate (R02323, EC 3.1.3.5). Catalysed by 5'-nucleotidase: SCAB_49491, SCAB_88081; 5'-nucleotidase: SCAB_57241; 5'-nucleotidase / UDP-sugar diphosphatase: SCAB_48701.
  Nicotinamide D-ribonucleotide <=> NAD+. NAD+ + H2O <=> AMP + Nicotinamide D-ribonucleotide (R00103, EC 3.6.1.22). Catalysed by NAD+ diphosphatase: SCAB_30741.
  Nicotinamide D-ribonucleotide <=> NAD+. ATP + Nicotinamide D-ribonucleotide <=> Diphosphate + NAD+ (R00137, EC 2.7.7.18). Catalysed by nicotinate-nucleotide adenylyltransferase: SCAB_60281.
  Nicotinamide D-ribonucleotide <=> Nicotinate D-ribonucleotide. Nicotinamide D-ribonucleotide + H2O <=> Nicotinate D-ribonucleotide + Ammonia (R02322, EC 3.5.1.42). Catalysed by nicotinamide-nucleotide amidase: SCAB_25081.
  L-Rhamnose <=> L-Rhamnulose (R02437, EC 5.3.1.14). Catalysed by L-rhamnose isomerase / sugar isomerase: SCAB_9441.
  L-Rhamnulose <=> L-Rhamnulose 1-phosphate. ATP + L-Rhamnulose <=> ADP + L-Rhamnulose 1-phosphate (R03014, EC 2.7.1.5). Catalysed by rhamnulokinase: SCAB_9461.
  2,4-Diketo-3-deoxy-L-fuconate <=> (S)-Lactate. 2,4-Diketo-3-deoxy-L-fuconate + H2O <=> (S)-Lactate + Pyruvate (R10691, EC 3.7.1.26). Catalysed by 2,4-didehydro-3-deoxy-L-rhamnonate hydrolase: SCAB_88391.

Name of this pathway: Metabolic pathways - Streptomyces scabiei
KEGG pathway scb01100
